De Novo Purine Biosynthesis in an organism or community that the file does not name
Subsystem of TBepimetabat2973Balanced (celawson87/reverseEcology), a genome-scale metabolic model of an organism or community that the file does not name. It holds 7 reactions and 7 genes.

- 10-Formyltetrahydrofolate + AICAR <=> Tetrahydrofolate + FAICAR in the cytoplasm. 10-Formyltetrahydrofolate:5'-phosphoribosyl-5-amino-4- (EC 2.1.2.3), encoded by (kb|g.236053.CDS.657 or kb|g.236053.CDS.656) and (kb|g.236053.CDS.657 or kb|g.236053.CDS.656).
- H2O + IMP <=> FAICAR in the cytoplasm. IMP 1,2-hydrolase (decyclizing) (EC 3.5.4.10), encoded by (kb|g.236053.CDS.657 or kb|g.236053.CDS.656) and (kb|g.236053.CDS.657 or kb|g.236053.CDS.656).
- H2O + ATP + L-Glutamine + N-Formyl-GAR => H+ + Phosphate + ADP + 5'-Phosphoribosylformylglycinamidine + L-Glutamate in the cytoplasm. 5'-Phosphoribosylformylglycinamide:L-glutamine amido-ligase (EC 6.3.5.3), encoded by unknown gene and kb|g.236053.CDS.438 and kb|g.236053.CDS.440.
- ATP + Glycine + 5-Phosphoribosylamine => H+ + Phosphate + ADP + GAR in the cytoplasm. 5-Phospho-D-ribosylamine:glycine ligase (ADP-forming) (EC 6.3.4.13), encoded by kb|g.236053.CDS.444.
- ATP + AIR + H2CO3 => H+ + Phosphate + ADP + 5'-Phosphoribosyl-4-carboxy-5-aminoimidazole in the cytoplasm. NCAIR synthetase and NCAIR mutase, encoded by unknown gene and kb|g.236053.CDS.689.
- ATP + 5'-Phosphoribosyl-4-carboxy-5-aminoimidazole + L-Aspartate => 2 H+ + Phosphate + ADP + SAICAR in the cytoplasm. 1-(5-Phosphoribosyl)-5-amino-4-carboxyimidazole:L-aspartate ligase (EC 6.3.2.6), encoded by kb|g.236053.CDS.442.
- H+ + 5'-Phosphoribosyl-4-carboxy-5-aminoimidazole => CO2 + AIR in the cytoplasm. 1-(5-Phospho-D-ribosyl)-5-amino-4-imidazolecarboxylate carboxy-lyase (EC 4.1.1.21), encoded by kb|g.236053.CDS.689.